Lactobacillus salivarius strain ZLS006 (Tjmoutinho/Lactobacillus): Glyoxylate and dicarboxylate metabolism
Organism: Ligilactobacillus salivarius
5 reactions and 5 genes.
The model file names no subsystems; reactions are grouped by the subsystem or pathway that their identifiers have in BiGG, VMH, KEGG or MetaCyc, so a group may be only a fragment of its pathway.

- NAD + Glycerate <=> NADH + H+ + Tartronate semialdehyde in the cytosol. (R)-Glycerate:NAD+ oxidoreductase (EC 1.1.1.60), encoded by (1624__SBML_DOTOSBML_DOT__peg_._1823 or 1624__SBML_DOTOSBML_DOT__peg_._36) or (1624__SBML_DOTOSBML_DOT__peg_._1823 or 1624__SBML_DOTOSBML_DOT__peg_._36).
- NADP + Glycerate <=> NADPH + H+ + Tartronate semialdehyde in the cytosol. (R)-Glycerate:NADP+ oxidoreductase (EC 1.1.1.60), encoded by (1624__SBML_DOTOSBML_DOT__peg_._1823 or 1624__SBML_DOTOSBML_DOT__peg_._36) or (1624__SBML_DOTOSBML_DOT__peg_._1823 or 1624__SBML_DOTOSBML_DOT__peg_._36).
- NAD + Glycine + Tetrahydrofolate <=> NADH + CO2 + NH3 + 5-10-Methylenetetrahydrofolate in the cytosol. glycine synthase (EC 1.4.4.2, 1.8.1.4, 2.1.2.10), encoded by 1624__SBML_DOTOSBML_DOT__peg_._1076.
- H2O + 2-Phosphoglycolate => Phosphate + Glycolate in the cytosol. 2-Phosphoglycolate phosphohydrolase (EC 3.1.3.18), encoded by 1624__SBML_DOTOSBML_DOT__peg_._270.
- H+ + Hydroxypyruvate <=> CO2 + Glycolaldehyde in the cytosol. hydroxypyruvate carboxy-lyase (glycolaldehyde-forming) (EC 4.1.1.40), encoded by 1624__SBML_DOTOSBML_DOT__peg_._1641.

Genes: 1624__SBML_DOTOSBML_DOT__peg_._1823, 1624__SBML_DOTOSBML_DOT__peg_._36, 1624__SBML_DOTOSBML_DOT__peg_._1076, 1624__SBML_DOTOSBML_DOT__peg_._270, 1624__SBML_DOTOSBML_DOT__peg_._1641